One subsystem of AGORA 1.03 Escherichia hermannii NBRC 105704, a genome-scale metabolic model of Escherichia hermannii NBRC 105704: 3 reactions and 2 genes.

1. 6-phospho-3-hexuloisomerase
   D-arabino-6-Phospho-hex-3-ulose <-> D-Fructose 6-phosphate  (cytosol)
   Genes: g.24323.CDS.1249

2. formaldehyde dehydrogenase, EC 1.1.1, 1.1.1.284
   hydroxymethylglutathione + NAD+ <-> S-formylglutathionate(1-) + H+ + NADH  (cytosol)
   Genes: g.24323.CDS.3366

3. S-(hydroxymethyl)glutathione:NADP+ oxidoreductase
   S-(hydroxymethyl)glutathione(1-) + NADP+ <-> S-formylglutathionate(1-) + H+ + NADPH  (cytosol)
   Genes: g.24323.CDS.3366

Genes: g.24323.CDS.1249, g.24323.CDS.3366

Subsystem: Methane metabolism